One subsystem of Bacteroides thetaiotaomicron 7330 (maitevs/proyecto_redes), a genome-scale metabolic model of Bacteroides thetaiotaomicron: 54 reactions and 95 genes.
The model file names no subsystems; reactions are grouped by the subsystem or pathway that their identifiers have in BiGG, VMH, KEGG or MetaCyc, so a group may be only a fragment of its pathway.

1. Maltodextrin Glucosidase (Maltotriose), EC 3.2.1.20
   H2O + Maltotriose => D-glucose + Maltose  (cytosol)

2. Xylose isomerase, EC 5.3.1.5
   D-glucose <=> D-Fructose  (cytosol)
   Genes: Bacteroides_thetaiotaomicron_7330___RAST_CDS_2498

3. Hexokinase (D-Fructose:ATP), EC 2.7.1.1, 2.7.1.4
   ATP-energy + D-Fructose => ADP + D-Fructose 6-phosphate + H+  (cytosol)
   Genes: Bacteroides_thetaiotaomicron_7330___RAST_CDS_1288 or Bacteroides_thetaiotaomicron_7330___RAST_CDS_5144

4. Mannose-6-Phosphate Isomerase, EC 5.3.1.8
   D-Mannose 6-phosphate <=> D-Fructose 6-phosphate  (cytosol)
   Genes: Bacteroides_thetaiotaomicron_7330___RAST_CDS_3098

5. Amylomaltase (maltotriose), EC 2.4.1.25
   Maltose + Maltotriose => D-glucose + Maltotetraose  (cytosol)
   Genes: Bacteroides_thetaiotaomicron_7330___RAST_CDS_910

6. Amylomaltase (maltotetraose), EC 2.4.1.25
   Maltose + Maltotetraose => D-glucose + Maltopentaose  (cytosol)
   Genes: Bacteroides_thetaiotaomicron_7330___RAST_CDS_910

7. Amylomaltase (maltopentaose), EC 2.4.1.25
   Maltose + Maltopentaose => D-glucose + Maltohexaose  (cytosol)
   Genes: Bacteroides_thetaiotaomicron_7330___RAST_CDS_910

8. Amylomaltase (maltohexaose), EC 2.4.1.25
   Maltose + Maltohexaose => D-glucose + Maltoheptaose  (cytosol)
   Genes: Bacteroides_thetaiotaomicron_7330___RAST_CDS_910

9. Maltose O-acetyltransferase, EC 2.3.1.79
   Acetyl-CoA + Maltose <=> Acetyl-maltose + CoA  (cytosol)
   Genes: Bacteroides_thetaiotaomicron_7330___RAST_CDS_459

10. Alpha, Alpha-Trehalase, EC 3.2.1.28
   H2O + Trehalose => 2 D-glucose  (cytosol)

11. Adenosine hydrolase, EC 3.2.2.1, 3.2.2.7, 3.2.2.8
   Adenosine + H2O => Adenine + D-ribose  (cytosol)
   Genes: Bacteroides_thetaiotaomicron_7330___RAST_CDS_276

12. Ribokinase, EC 2.7.1.15
   ATP-energy + D-ribose => ADP + H+ + Alpha-D-ribose 5-phosphate  (cytosol)
   Genes: Bacteroides_thetaiotaomicron_7330___RAST_CDS_285 or Bacteroides_thetaiotaomicron_7330___RAST_CDS_281 or Bacteroides_thetaiotaomicron_7330___RAST_CDS_280

13. L-arabinose isomerase, EC 5.3.1.4, 5.3.1.5
   L-arabinose <=> L-Ribulose  (cytosol)
   Genes: Bacteroides_thetaiotaomicron_7330___RAST_CDS_3118

14. L-ribulokinase (L-ribulose), EC 2.7.1.16
   ATP-energy + L-Ribulose => ADP + H+ + L-Ribulose 5-phosphate  (cytosol)
   Genes: Bacteroides_thetaiotaomicron_7330___RAST_CDS_3119

15. L-ribulose-phosphate 4-epimerase, EC 5.1.3.4
   L-Ribulose 5-phosphate <=> D-xylulose 5-phosphate(2-)  (cytosol)
   Genes: Bacteroides_thetaiotaomicron_7330___RAST_CDS_3117

16. A-galactosidase (melibiose), EC 3.2.1.22
   H2O + Melibiose => D-Galactose + D-glucose  (cytosol)
   Genes: Bacteroides_thetaiotaomicron_7330___RAST_CDS_56 or Bacteroides_thetaiotaomicron_7330___RAST_CDS_4831 or Bacteroides_thetaiotaomicron_7330___RAST_CDS_5036 or Bacteroides_thetaiotaomicron_7330___RAST_CDS_596 or Bacteroides_thetaiotaomicron_7330___RAST_CDS_5308 or Bacteroides_thetaiotaomicron_7330___RAST_CDS_5306

17. B-galactosidase, EC 3.2.1.108, 3.2.1.23
   H2O + Lactose => D-Galactose + D-glucose  (cytosol)
   Genes: Bacteroides_thetaiotaomicron_7330___RAST_CDS_29 or Bacteroides_thetaiotaomicron_7330___RAST_CDS_134 or Bacteroides_thetaiotaomicron_7330___RAST_CDS_950 or Bacteroides_thetaiotaomicron_7330___RAST_CDS_5107 or Bacteroides_thetaiotaomicron_7330___RAST_CDS_2456 or Bacteroides_thetaiotaomicron_7330___RAST_CDS_2687 or Bacteroides_thetaiotaomicron_7330___RAST_CDS_4927 or Bacteroides_thetaiotaomicron_7330___RAST_CDS_3203 or Bacteroides_thetaiotaomicron_7330___RAST_CDS_4075 or Bacteroides_thetaiotaomicron_7330___RAST_CDS_3419 or Bacteroides_thetaiotaomicron_7330___RAST_CDS_2990 or Bacteroides_thetaiotaomicron_7330___RAST_CDS_1266 or Bacteroides_thetaiotaomicron_7330___RAST_CDS_254 or Bacteroides_thetaiotaomicron_7330___RAST_CDS_863 or Bacteroides_thetaiotaomicron_7330___RAST_CDS_1276 or Bacteroides_thetaiotaomicron_7330___RAST_CDS_2681 or Bacteroides_thetaiotaomicron_7330___RAST_CDS_5159 or Bacteroides_thetaiotaomicron_7330___RAST_CDS_229 or Bacteroides_thetaiotaomicron_7330___RAST_CDS_412 or Bacteroides_thetaiotaomicron_7330___RAST_CDS_2682 or Bacteroides_thetaiotaomicron_7330___RAST_CDS_3979 or Bacteroides_thetaiotaomicron_7330___RAST_CDS_4071 or Bacteroides_thetaiotaomicron_7330___RAST_CDS_3399 or Bacteroides_thetaiotaomicron_7330___RAST_CDS_4301 or Bacteroides_thetaiotaomicron_7330___RAST_CDS_1471 or Bacteroides_thetaiotaomicron_7330___RAST_CDS_2672 or Bacteroides_thetaiotaomicron_7330___RAST_CDS_5160 or Bacteroides_thetaiotaomicron_7330___RAST_CDS_4043 or Bacteroides_thetaiotaomicron_7330___RAST_CDS_4076 or Bacteroides_thetaiotaomicron_7330___RAST_CDS_4745

18. Xylose isomerase, EC 5.3.1.5
   Aldehydo-D-xylose <=> D-xylulose  (cytosol)
   Genes: Bacteroides_thetaiotaomicron_7330___RAST_CDS_2498

19. Xylulokinase, EC 2.7.1.17
   ATP-energy + D-xylulose => ADP + H+ + D-xylulose 5-phosphate(2-)  (cytosol)
   Genes: Bacteroides_thetaiotaomicron_7330___RAST_CDS_3787 or Bacteroides_thetaiotaomicron_7330___RAST_CDS_2497

20. Sucrose hydrolyzing enzyme, EC 2.4.1.10, 2.4.1.4, 2.4.1.9
   H2O + Sucrose => D-Fructose + D-glucose  (cytosol)

21. Arabinose-5-phosphate isomerase, EC 5.3.1.13
   D-ribulose 5-phosphate(2-) <=> D-Arabinose 5-phosphate  (cytosol)
   Genes: Bacteroides_thetaiotaomicron_7330___RAST_CDS_5143

22. Phosphomannomutase, EC 5.4.2.8
   D-Mannose 1-phosphate <=> D-Mannose 6-phosphate  (cytosol)
   Genes: Bacteroides_thetaiotaomicron_7330___RAST_CDS_548

23. UDPglucose 4-Epimerase, EC 5.1.3.2
   UDPglucose <=> UDP-D-galactose(2-)  (cytosol)
   Genes: Bacteroides_thetaiotaomicron_7330___RAST_CDS_2212 or Bacteroides_thetaiotaomicron_7330___RAST_CDS_2194

24. UDPglucose-Hexose-1-Phosphate Uridylyltransferase, EC 2.7.7.12
   D-galactopyranose 1-phosphate + UDPglucose <=> D-Glucose 1-phosphate + UDP-D-galactose(2-)  (cytosol)

25. Phosphoglucomutase, EC 5.4.2.2, 5.4.2.5, 5.4.2.8
   D-Glucose 1-phosphate <=> D-Glucose 6-phosphate  (cytosol)
   Genes: Bacteroides_thetaiotaomicron_7330___RAST_CDS_1558

26. N-Acetylglucosamine-6-Phosphate Deacetylase, EC 3.5.1.25
   N-acetyl-D-glucosamine 6-phosphate(2-) + H2O => Acetate + D-Glucosamine 6-phosphate  (cytosol)
   Genes: Bacteroides_thetaiotaomicron_7330___RAST_CDS_2341 or Bacteroides_thetaiotaomicron_7330___RAST_CDS_4835 or Bacteroides_thetaiotaomicron_7330___RAST_CDS_2340

27. Glucosamine-6-Phosphate Deaminase, EC 3.5.99.6
   D-Glucosamine 6-phosphate + H2O => D-Fructose 6-phosphate + Ammonium  (cytosol)
   Genes: Bacteroides_thetaiotaomicron_7330___RAST_CDS_3210 or Bacteroides_thetaiotaomicron_7330___RAST_CDS_4218 or Bacteroides_thetaiotaomicron_7330___RAST_CDS_4836 or Bacteroides_thetaiotaomicron_7330___RAST_CDS_4822

28. Altronate hydrolase, EC 4.2.1.7
   D-Altronate => 2-Dehydro-3-deoxy-D-gluconate + H2O  (cytosol)
   Genes: Bacteroides_thetaiotaomicron_7330___RAST_CDS_2051

29. 2-dehydro-3-deoxygluconokinase, EC 2.7.1.178, 2.7.1.45
   2-Dehydro-3-deoxy-D-gluconate + ATP-energy => 2-Dehydro-3-deoxy-D-gluconate 6-phosphate + ADP + H+  (cytosol)
   Genes: Bacteroides_thetaiotaomicron_7330___RAST_CDS_2053

30. L-fucose isomerase, EC 5.3.1.3
   L-fucose <=> L-Fuculose  (cytosol)
   Genes: Bacteroides_thetaiotaomicron_7330___RAST_CDS_2023

31. L-fuculokinase, EC 2.7.1.51
   ATP-energy + L-Fuculose => ADP + L-Fucose 1-phosphate + H+  (cytosol)
   Genes: Bacteroides_thetaiotaomicron_7330___RAST_CDS_2021

32. L-fuculose 1-phosphate aldolase, EC 4.1.2.17
   L-Fucose 1-phosphate <=> Dihydroxyacetone phosphate + (S)-lactaldehyde  (cytosol)
   Genes: Bacteroides_thetaiotaomicron_7330___RAST_CDS_2022

33. Alkaline Phosphatase, EC 3.1.3, 3.1.3.1, 3.1.3.2
   Dihydroxyacetone phosphate + H2O => Glycerone + phosphate  (cytosol)
   Genes: Bacteroides_thetaiotaomicron_7330___RAST_CDS_3852 or Bacteroides_thetaiotaomicron_7330___RAST_CDS_4722

34. Rhamnulose-1-phosphate aldolase, EC 4.1.2.19
   L-Rhamnulose 1-phosphate <=> Dihydroxyacetone phosphate + (S)-lactaldehyde  (cytosol)
   Genes: Bacteroides_thetaiotaomicron_7330___RAST_CDS_4658

35. Tagatose-bisphosphate aldolase, EC 4.1.2.40
   D-Tagatose 1,6-biphosphate <=> Dihydroxyacetone phosphate + Glyceraldehyde 3-phosphate  (cytosol)

36. Lacaldehyde reductase (S-propane-1,2-diol forming), EC 1.1.1.77
   H+ + (S)-lactaldehyde + NADH <=> (S)-propane-1,2-diol + NAD+  (cytosol)
   Genes: Bacteroides_thetaiotaomicron_7330___RAST_CDS_4657

37. Glucuronate isomerase (D-glucuronate), EC 5.3.1.12
   D-glucuronate <=> D-Fructuronate  (cytosol)
   Genes: Bacteroides_thetaiotaomicron_7330___RAST_CDS_2528

38. Mannonate oxidoreductase, EC 1.1.1.57
   D-Mannonate + NAD+ <=> D-Fructuronate + H+ + NADH  (cytosol)
   Genes: Bacteroides_thetaiotaomicron_7330___RAST_CDS_3329 or Bacteroides_thetaiotaomicron_7330___RAST_CDS_1849

39. Glucuronate isomerase (D-galacturonate), EC 5.3.1.12
   D-Galacturonate <=> D-Tagaturonate  (cytosol)
   Genes: Bacteroides_thetaiotaomicron_7330___RAST_CDS_2528

40. Tagaturonate reductase, EC 1.1.1.58
   D-Altronate + NAD+ <=> H+ + NADH + D-Tagaturonate  (cytosol)
   Genes: Bacteroides_thetaiotaomicron_7330___RAST_CDS_2530

41. D-mannonate hydrolyase, EC 4.2.1.8
   D-Mannonate => 2-Dehydro-3-deoxy-D-gluconate + H2O  (cytosol)
   Genes: Bacteroides_thetaiotaomicron_7330___RAST_CDS_1850 or Bacteroides_thetaiotaomicron_7330___RAST_CDS_3330

42. 2-Oxobutanoate formate lyase, EC 2.3.1, 2.3.1.54
   2-Oxobutanoate + CoA => Formate + Propionyl-CoA  (cytosol)
   Genes: Bacteroides_thetaiotaomicron_7330___RAST_CDS_3339

43. Phosphate acetyltransferase, EC 2.3.1.222, 2.3.1.8
   phosphate + Propionyl-CoA => CoA + Propanoyl phosphate  (cytosol)
   Genes: Bacteroides_thetaiotaomicron_7330___RAST_CDS_4738

44. Propionate kinase, EC 2.7.2.15
   ADP + Propanoyl phosphate <=> ATP-energy + Propionate  (cytosol)
   Genes: Bacteroides_thetaiotaomicron_7330___RAST_CDS_4737

45. Hexokinase (D-Mannose:ATP), EC 2.7.1.1, 2.7.1.7
   ATP-energy + D-Mannose => ADP + H+ + D-Mannose 6-phosphate  (cytosol)

46. Phosphofructokinase, EC 2.7.1.11, 2.7.1.144, 2.7.1.56
   ATP-energy + D-Tagatose 6-phosphate => ADP + H+ + D-Tagatose 1,6-biphosphate  (cytosol)
   Genes: Bacteroides_thetaiotaomicron_7330___RAST_CDS_5091 or Bacteroides_thetaiotaomicron_7330___RAST_CDS_1693 or Bacteroides_thetaiotaomicron_7330___RAST_CDS_1003

47. Deoxyribokinase, EC 2.7.1.15
   ATP-energy + 2-deoxy-D-ribose => 2-deoxy-D-ribose 5-phosphate(2-) + ADP + H+  (cytosol)
   Genes: Bacteroides_thetaiotaomicron_7330___RAST_CDS_281 or Bacteroides_thetaiotaomicron_7330___RAST_CDS_285 or Bacteroides_thetaiotaomicron_7330___RAST_CDS_280

48. Glycerol Kinase, EC 2.7.1.30
   ATP-energy + Glycerol => ADP + Glycerol 3-phosphate + H+  (cytosol)

49. Glycerol-3-phosphate dehydrogenase (NADP), EC 1.1.1.94
   Glycerol 3-phosphate + NADP+ => Dihydroxyacetone phosphate + H+ + NADPH  (cytosol)
   Genes: Bacteroides_thetaiotaomicron_7330___RAST_CDS_938

50. Rhamnulokinase, EC 2.7.1.5
   ATP-energy + L-Rhamnulose => ADP + H+ + L-Rhamnulose 1-phosphate  (cytosol)
   Genes: Bacteroides_thetaiotaomicron_7330___RAST_CDS_4661

51. Phosphoglycolate Phosphatase, EC 3.1.3.18
   2-phosphonatoglycolate(3-) + H2O => Glycolate + phosphate  (cytosol)
   Genes: Bacteroides_thetaiotaomicron_7330___RAST_CDS_774 or Bacteroides_thetaiotaomicron_7330___RAST_CDS_3900 or Bacteroides_thetaiotaomicron_7330___RAST_CDS_4039 or Bacteroides_thetaiotaomicron_7330___RAST_CDS_773

52. L-rhamnose isomerase, EC 5.3.1.14
   L-Rhamnose <=> L-Rhamnulose  (cytosol)
   Genes: Bacteroides_thetaiotaomicron_7330___RAST_CDS_4660

53. Methylmalonyl-CoA epimerase, EC 5.1.99.1
   (R)-methylmalonyl-CoA(5-) <=> (S)-Methylmalonyl Coenzyme A  (cytosol)
   Genes: Bacteroides_thetaiotaomicron_7330___RAST_CDS_1364

54. Methylmalonyl Coenzyme A Decarboxylase, EC 4.1.1.41, 4.1.1.9
   H+ + (S)-Methylmalonyl Coenzyme A => CO2 + Propionyl-CoA  (cytosol)
   Genes: Bacteroides_thetaiotaomicron_7330___RAST_CDS_3797 or Bacteroides_thetaiotaomicron_7330___RAST_CDS_1360 or Bacteroides_thetaiotaomicron_7330___RAST_CDS_1363

Subsystem: Alternate Carbon Metabolism